# Phospholipid Biosynthesis CL(14:0/18:1(9Z)/14:0/19:0cycw7) (PW673061)

Organism: Klebsiella pneumoniae BIDMC 31
Category: Metabolic
Propagated by homology from PW001047

## Description
Phospholipids are membrane components in E. coli. The major phospholipids of E. coli are phosphatidylethanolamine, phosphatidylglycerol, and cardiolipin. All phospholipids contain sn-glycerol-3-phosphate esterified with fatty acids at the sn-1 and sn-2 positions. The reaction starts from a glycerone phosphate (dihydroxyacetone phosphate) produced in glycolysis. The glycerone phosphate is transformed into an sn-glycerol 3-phosphate (glycerol 3 phosphate) by NADPH-driven glycerol-3-phosphate dehydrogenase. sn-Glycerol 3-phosphate is transformed to a 1-acyl-sn-glycerol 3-phosphate (lysophosphatidic acid). This can be achieved by an sn-glycerol-3-phosphate acyltransferase that interacts either with a long-chain acyl-CoA or with an acyl-[acp]. The 1-acyl-sn-glycerol 3-phosphate is transformed into a 1,2-diacyl-sn-glycerol 3-phosphate (phosphatidic acid) through a 1-acylglycerol-3-phosphate O-acyltransferase. This compound is then converted into a CPD-diacylglycerol through a CTP phosphatidate cytididyltransferase. CPD-diacylglycerol can be transformed either into an L-1-phosphatidylserine or an L-1-phosphatidylglycerol-phosphate through a phosphatidylserine synthase or a phosphatidylglycerophosphate synthase, respectively. The L-1-phosphatidylserine transforms into L-1-phosphatidylethanolamine through a phosphatidylserine decarboxylase. On the other hand, L-1-phosphatidylglycerol-phosphate gets transformed into an L-1-phosphatidyl-glycerol through a phosphatidylglycerophosphatase. These 2 products combine to produce a cardiolipin and an ethanolamine. The L-1 phosphatidyl-glycerol can also interact with cardiolipin synthase resulting in a glycerol and a cardiolipin.